Glycine, serine and threonine metabolism in Saccharomyces cerevisiae S288C
Subsystem of Model Exported from COBRA Toolbox (hongzhonglu/yeast_GEM_multi_omics_analysis), a genome-scale metabolic model of Saccharomyces cerevisiae S288C. It holds 33 reactions and 23 genes.

- ATP + L-aspartate → 4-phospho-L-aspartate + ADP in the cytoplasm. aspartate kinase, encoded by HOM3.
- 4-phospho-L-aspartate + H+ + NADPH → L-aspartate 4-semialdehyde + NADP(+) + phosphate in the cytoplasm. aspartate-semialdehyde dehydrogenase, encoded by HOM2.
- H+ + L-aspartate 4-semialdehyde + NADH → L-homoserine + NAD in the cytoplasm. homoserine dehydrogenase (NADH), encoded by HOM6.
- ATP + L-homoserine → ADP + H+ + O-phospho-L-homoserine in the cytoplasm. homoserine kinase, encoded by THR1.
- H2O + O-phospho-L-homoserine → L-threonine + phosphate in the cytoplasm. threonine synthase, encoded by THR4.
- L-threonine → 2-oxobutanoate + ammonium in the cytoplasm. L-threonine deaminase, encoded by CHA1.
- L-threonine → acetaldehyde + L-glycine in the cytoplasm. threonine aldolase, encoded by GLY1.
- L-serine + THF ⇌ 5,10-methylenetetrahydrofolate + H2O + L-glycine in the cytoplasm. glycine hydroxymethyltransferase, encoded by SHM2. alternative MetaNetX ID MNXR124474 (PR #220)
- H+ + L-aspartate 4-semialdehyde + NADPH → L-homoserine + NADP(+) in the cytoplasm. homoserine dehydrogenase (NADP), encoded by HOM6.
- L-allothreonine + NADP(+) ⇌ H+ + L-2-amino-3-oxobutanoate + NADPH in the cytoplasm. L-allo-threonine dehydrogenase, encoded by ORA1.
- CoA + L-2-amino-3-oxobutanoate → acetyl-CoA + L-glycine in the cytoplasm. glycine C-acetyltransferase, no gene assigned.
- H+ + L-2-amino-3-oxobutanoate → aminoacetone + CO2 in the cytoplasm. L-2-amino-3-oxobutanoate decarboxylation (spontaneous), no gene assigned.
- aminoacetone + H2O + oxygen → ammonium + hydrogen peroxide + methylglyoxal in the cytoplasm. Aminoacetone:oxygen oxidoreductase(deaminating)(flavin-containing), no gene assigned.
- L-serine + NADP(+) → H+ + L-alpha-formylglycine + NADPH in the cytoplasm. L-serine dehydrogenase, encoded by ORA1.
- L-serine + THF ⇌ 5,10-methylenetetrahydrofolate + H2O + L-glycine in the cytoplasm. glycine hydroxymethyltransferase, encoded by SHM1. alternative MetaNetX ID MNXR124474 (PR #220)
- L-glycine + NAD + THF → 5,10-methylenetetrahydrofolate + ammonium + CO2 + NADH in the cytoplasm. glycine cleavage system, encoded by GCV3 and GCV1 and LPD1 and GCV2.
- H+ + L-glycine + lipoamide → CO2 + S(8)-aminomethyldihydrolipoamide in the cytoplasm. glycine-cleavage complex (lipoamide), encoded by GCV3 and GCV1 and LPD1 and GCV2.
- S(8)-aminomethyldihydrolipoamide + THF → 5,10-methylenetetrahydrofolate + ammonium + dihydrolipoamide in the cytoplasm. glycine-cleavage system (lipoamide), encoded by GCV3 and GCV1 and LPD1 and GCV2.
- dihydrolipoamide + NAD → H+ + lipoamide + NADH in the cytoplasm. glycine-cleavage complex (lipoamide), encoded by (GCV3 and GCV1 and LPD1 and GCV2) or (KGD2 and LPD1 and KGD1).
- L-glycine + lipoylprotein → CO2 + S(8)-aminomethyldihydrolipoylprotein in the cytoplasm. glycine-cleavage complex (lipoylprotein), encoded by GCV3 and GCV1 and LPD1 and GCV2. model.S(606,395) curated (PR #222)
- H+ + S(8)-aminomethyldihydrolipoylprotein + THF → 5,10-methylenetetrahydrofolate + ammonium + dihydrolipoylprotein in the cytoplasm. glycine-cleavage complex (lipoylprotein), encoded by GCV3 and GCV1 and LPD1 and GCV2. MetaNetX ID curated (PR #220) | KEGG ID curated (PR #220) | model.S(606,396) curated (PR #222)
- dihydrolipoylprotein + NAD → H+ + lipoylprotein + NADH in the cytoplasm. glycine-cleavage complex (lipoylprotein), encoded by GCV3 and GCV1 and LPD1 and GCV2.
- L-allothreonine → acetaldehyde + L-glycine in the cytoplasm. L-allo-threonine aldolase, encoded by GLY1.
- L-threonine → 2-oxobutanoate + ammonium in the cytoplasm. L-threonine deaminase, encoded by ILV1.
- 3-phosphonato-D-glycerate(3-) + NAD → 3-phospho-hydroxypyruvate + H+ + NADH in the cytoplasm. phosphoglycerate dehydrogenase, encoded by SER3 or SER33.
- 3-phospho-hydroxypyruvate + L-glutamate → 2-oxoglutarate + 3-phospho-serine in the cytoplasm. phosphoserine transaminase, encoded by SER1.
- NAD + 2-hydroxyglutarate ⇌ 2-oxoglutarate + H+ + NADH in the cytoplasm. phosphoglycerate dehydrogenase, encoded by SER33 or SER3. metabolites observed in metabolomics data (PR #156)
- 3-phospho-serine + H2O → L-serine + phosphate in the cytoplasm. phosphoserine phosphatase (L-serine), encoded by SER2.
- L-homocysteine + L-serine → H2O + L-cystathionine in the cytoplasm. cystathionine beta-synthase, encoded by CYS4.
- L-serine → ammonium + pyruvate in the cytoplasm. L-serine deaminase, encoded by CHA1.
- H2O + O-phospho-L-threonine → L-threonine + phosphate in the cytoplasm. acid phosphatase / phosphotransferase, no gene assigned.
- H2O + O-phosphonatooxy-D-serine(2-) ⇌ phosphate + D-Serine in the cytoplasm. D-O-Phosphoserine phosphohydrolase, no gene assigned.
- D-Serine → ammonium + pyruvate in the cytoplasm. D-serine ammonia-lyase, encoded by DSD1. added after new annotation (PR #142) | rxnDirection curated (PR #227)